Transport reactions in Homo sapiens (part 11 of 14)
Subsystem of ecModel_batch (SysBioChalmers/EnzymeConstrained_humanModels), a genome-scale metabolic model of Homo sapiens. It holds 3184 reactions and 344 genes.

reaction | equation | compartment | EC | gene rule | PMID
(No5) | 1.8519e-05 prot_Q5FWF5 [extracellular] + pmet_HMR_0158 [mitochondria] → butyryl-CoA [cytosol] + L-carnitine [mitochondria] | several | - | ESCO1 | -
(No6) | 7.0146e-07 prot_P00533 [extracellular] + pmet_HMR_0158 [mitochondria] → butyryl-CoA [cytosol] + L-carnitine [mitochondria] | several | - | EGFR | -
(No7) | 5.0413e-07 prot_Q9NWU1 [extracellular] + pmet_HMR_0158 [mitochondria] → butyryl-CoA [cytosol] + L-carnitine [mitochondria] | several | - | OXSM | -
(No8) | 1.8519e-05 prot_Q9NRZ7 [extracellular] + pmet_HMR_0158 [mitochondria] → butyryl-CoA [cytosol] + L-carnitine [mitochondria] | several | - | AGPAT3 | -
(No9) | pmet_HMR_0158 [mitochondria] + 5.0413e-07 prot_O00400 [extracellular] → butyryl-CoA [cytosol] + L-carnitine [mitochondria] | several | - | SLC33A1 | -
(No10) | 1.8519e-05 prot_Q9H5J4 [extracellular] + pmet_HMR_0158 [mitochondria] → butyryl-CoA [cytosol] + L-carnitine [mitochondria] | several | - | ELOVL6 | -
(No11) | 1.8519e-05 prot_Q56NI9 [extracellular] + pmet_HMR_0158 [mitochondria] → butyryl-CoA [cytosol] + L-carnitine [mitochondria] | several | - | ESCO2 | -
(No12) | 0.00038389 prot_Q643R3 [extracellular] + pmet_HMR_0158 [mitochondria] → butyryl-CoA [cytosol] + L-carnitine [mitochondria] | several | - | LPCAT4 | -
(No13) | 2.0966e-06 prot_O43820 [extracellular] + pmet_HMR_0158 [mitochondria] → butyryl-CoA [cytosol] + L-carnitine [mitochondria] | several | - | HYAL3 | -
(reversible) (No2) | 0.00038389 prot_Q6P1A2 [extracellular] + pmet_HMR_0158_REV [cytosol] → butyryl-CoA [mitochondria] + L-carnitine [cytosol] | several | - | LPCAT3 | -
(reversible) (No3) | 1.8519e-05 prot_Q92604 [extracellular] + pmet_HMR_0158_REV [cytosol] → butyryl-CoA [mitochondria] + L-carnitine [cytosol] | several | - | LPGAT1 | -
(reversible) (No4) | 1.8519e-05 prot_Q96N66 [extracellular] + pmet_HMR_0158_REV [cytosol] → butyryl-CoA [mitochondria] + L-carnitine [cytosol] | several | - | MBOAT7 | -
(reversible) (No5) | 1.8519e-05 prot_Q5FWF5 [extracellular] + pmet_HMR_0158_REV [cytosol] → butyryl-CoA [mitochondria] + L-carnitine [cytosol] | several | - | ESCO1 | -
(reversible) (No6) | 7.0146e-07 prot_P00533 [extracellular] + pmet_HMR_0158_REV [cytosol] → butyryl-CoA [mitochondria] + L-carnitine [cytosol] | several | - | EGFR | -
(reversible) (No7) | 5.0413e-07 prot_Q9NWU1 [extracellular] + pmet_HMR_0158_REV [cytosol] → butyryl-CoA [mitochondria] + L-carnitine [cytosol] | several | - | OXSM | -
(reversible) (No8) | 1.8519e-05 prot_Q9NRZ7 [extracellular] + pmet_HMR_0158_REV [cytosol] → butyryl-CoA [mitochondria] + L-carnitine [cytosol] | several | - | AGPAT3 | -
(reversible) (No9) | 5.0413e-07 prot_O00400 [extracellular] + pmet_HMR_0158_REV [cytosol] → butyryl-CoA [mitochondria] + L-carnitine [cytosol] | several | - | SLC33A1 | -
(reversible) (No10) | 1.8519e-05 prot_Q9H5J4 [extracellular] + pmet_HMR_0158_REV [cytosol] → butyryl-CoA [mitochondria] + L-carnitine [cytosol] | several | - | ELOVL6 | -
(reversible) (No11) | 1.8519e-05 prot_Q56NI9 [extracellular] + pmet_HMR_0158_REV [cytosol] → butyryl-CoA [mitochondria] + L-carnitine [cytosol] | several | - | ESCO2 | -
(reversible) (No12) | 0.00038389 prot_Q643R3 [extracellular] + pmet_HMR_0158_REV [cytosol] → butyryl-CoA [mitochondria] + L-carnitine [cytosol] | several | - | LPCAT4 | -
(reversible) (No13) | 2.0966e-06 prot_O43820 [extracellular] + pmet_HMR_0158_REV [cytosol] → butyryl-CoA [mitochondria] + L-carnitine [cytosol] | several | - | HYAL3 | -
Esterification of Butyrylcoa to Butyrylcarnitine for Transport (No1) | butyryl-CoA [peroxisome] + L-carnitine [peroxisome] + 0.00075689 prot_Q9UKG9 [extracellular] → CoA [peroxisome] + O-butanoylcarnitine [peroxisome] | several | - | CROT | -
Transport of Bytyrylcarnitine from Peroxisomes | O-butanoylcarnitine [peroxisome] → O-butanoylcarnitine [cytosol] | several | - | SLC25A20 | -
Transport of Bytyrylcarnitine into Mitochondrial Matrix | O-butanoylcarnitine [cytosol] → O-butanoylcarnitine [mitochondria] | several | - | SLC25A20 | -
Transport of Bytyrylcarnitine into Mitochondrial Matrix (reversible) | O-butanoylcarnitine [mitochondria] → O-butanoylcarnitine [cytosol] | several | - | SLC25A20 | -
Transport of Bytyrylcarnitine from Peroxisomes (reversible) | O-butanoylcarnitine [cytosol] → O-butanoylcarnitine [peroxisome] | several | - | SLC25A20 | -
Esterification of Butyrylcoa to Butyrylcarnitine for Transport (reversible) (No1) | CoA [peroxisome] + O-butanoylcarnitine [peroxisome] + 0.00075689 prot_Q9UKG9 [extracellular] → butyryl-CoA [peroxisome] + L-carnitine [peroxisome] | several | - | CROT | -
Esterification of Of Hexanoylcoa for Transport into Cytosol (No1) | hexanoyl-CoA [peroxisome] + L-carnitine [peroxisome] + 0.00075689 prot_Q9UKG9 [extracellular] → CoA [peroxisome] + Hexanoyl Carnitine [peroxisome] | several | - | CROT | -
Transport of Hexanoylcarnitine into Cytosol | Hexanoyl Carnitine [peroxisome] → Hexanoyl Carnitine [cytosol] | several | - | SLC25A20 | -
Transport of Hexanoylcarnitine into Cytosol (reversible) | Hexanoyl Carnitine [cytosol] → Hexanoyl Carnitine [peroxisome] | several | - | SLC25A20 | -
Esterification of Of Hexanoylcoa for Transport into Cytosol (reversible) (No1) | CoA [peroxisome] + Hexanoyl Carnitine [peroxisome] + 0.00075689 prot_Q9UKG9 [extracellular] → hexanoyl-CoA [peroxisome] + L-carnitine [peroxisome] | several | - | CROT | -
(reversible) | L-carnitine [extracellular] → L-carnitine [cytosol] | several | - | SLC22A5 | -
HMR_8846 | dehydroascorbic acid [cytosol] → dehydroascorbic acid [extracellular] | several | - | SLC2A1 | -
(reversible) | dehydroascorbic acid [extracellular] → dehydroascorbic acid [cytosol] | several | - | SLC2A1 | -
HMR_8850 | ATP [cytosol] + H2O [cytosol] + testosterone glucuronide [cytosol] → ADP [cytosol] + Pi [cytosol] + testosterone glucuronide [extracellular] | several | - | ABCC1 | -
HMR_8865 | 16-hydroxyhexadecanoic acid [cytosol] → 16-hydroxyhexadecanoic acid [extracellular] | several | - | - | -
(reversible) | 16-hydroxyhexadecanoic acid [extracellular] → 16-hydroxyhexadecanoic acid [cytosol] | several | - | - | -
HMR_8901 | GQ1b [cytosol] → GQ1b [extracellular] | several | - | - | -
(reversible) | GQ1b [extracellular] → GQ1b [cytosol] | several | - | - | -
HMR_8931 | progesterone [cytosol] → progesterone [extracellular] | several | - | - | -
(reversible) | progesterone [extracellular] → progesterone [cytosol] | several | - | - | -
HMR_9173 | XTP [cytosol] → XTP [extracellular] | several | - | - | -
(reversible) | XTP [extracellular] → XTP [cytosol] | several | - | - | -
HMR 9178 | etiocholanolone [cytosol] → etiocholanolone [extracellular] | several | - | - | -
(reversible) | etiocholanolone [extracellular] → etiocholanolone [cytosol] | several | - | - | -
HMR 9177 | etiocholanolone [cytosol] → etiocholanolone [endoplasmic reticulum] | several | - | - | -
(reversible) | etiocholanolone [endoplasmic reticulum] → etiocholanolone [cytosol] | several | - | - | -
HMR_9183 | ADP-glucose [cytosol] → ADP-glucose [extracellular] | several | - | - | -
(reversible) | ADP-glucose [extracellular] → ADP-glucose [cytosol] | several | - | - | -
HMR 9184 | ADP-mannose [cytosol] → ADP-mannose [extracellular] | several | - | - | -
(reversible) | ADP-mannose [extracellular] → ADP-mannose [cytosol] | several | - | - | -
HMR 9188 | hyodeoxycholate [cytosol] → hyodeoxycholate [extracellular] | several | - | - | -
(reversible) | hyodeoxycholate [extracellular] → hyodeoxycholate [cytosol] | several | - | - | -
HMR_9731 | glycophosphatidylinositol-(GPI)-anchored-protein-precursor [cytosol] → glycophosphatidylinositol-(GPI)-anchored-protein-precursor [extracellular] | several | - | - | -
(reversible) | glycophosphatidylinositol-(GPI)-anchored-protein-precursor [extracellular] → glycophosphatidylinositol-(GPI)-anchored-protein-precursor [cytosol] | several | - | - | -
(reversible) | glycophosphatidylinositol-(GPI)-anchored-protein-precursor [cytosol] → glycophosphatidylinositol-(GPI)-anchored-protein-precursor [endoplasmic reticulum] | several | - | - | -
HMR_9732 | glycophosphatidylinositol-(GPI)-anchored-protein-precursor [endoplasmic reticulum] → glycophosphatidylinositol-(GPI)-anchored-protein-precursor [cytosol] | several | - | - | -
HMR_4312 | D-glucitol [cytosol] → D-glucitol [extracellular] | several | - | ARCN1 or COPE or COPA or COPB1 or COPG2 or COPG1 or COPB2 | -
(reversible) | D-glucitol [extracellular] → D-glucitol [cytosol] | several | - | ARCN1 or COPE or COPA or COPB1 or COPG2 or COPG1 or COPB2 | -
HMR_0169 | hexanoyl-CoA [cytosol] → hexanoyl-CoA [mitochondria] | several | - | DBI | -
(reversible) | hexanoyl-CoA [mitochondria] → hexanoyl-CoA [cytosol] | several | - | DBI | -
HMR 0962 | 5(S)-HPETE [cytosol] → 5(S)-HPETE [mitochondria] | several | - | - | -
(reversible) | 5(S)-HPETE [mitochondria] → 5(S)-HPETE [cytosol] | several | - | - | -
HMR_1145 | 5-oxo-6-trans-LTB4 [cytosol] → 5-oxo-6-trans-LTB4 [mitochondria] | several | - | - | -
(reversible) | 5-oxo-6-trans-LTB4 [mitochondria] → 5-oxo-6-trans-LTB4 [cytosol] | several | - | - | -
HMR_1144 | 5-oxo-6-trans-LTB4 [cytosol] → 5-oxo-6-trans-LTB4 [peroxisome] | several | - | - | -
(reversible) | 5-oxo-6-trans-LTB4 [peroxisome] → 5-oxo-6-trans-LTB4 [cytosol] | several | - | - | -
HMR 1243 | 20-COOH-10,11-dihydro-LTB4 [cytosol] → 20-COOH-10,11-dihydro-LTB4 [mitochondria] | several | - | - | -
(reversible) | 20-COOH-10,11-dihydro-LTB4 [mitochondria] → 20-COOH-10,11-dihydro-LTB4 [cytosol] | several | - | - | -
HMR 1242 | 20-COOH-10,11-dihydro-LTB4 [cytosol] → 20-COOH-10,11-dihydro-LTB4 [peroxisome] | several | - | - | -
(reversible) | 20-COOH-10,11-dihydro-LTB4 [peroxisome] → 20-COOH-10,11-dihydro-LTB4 [cytosol] | several | - | - | -
HMR_3762 | 2-methyl-3-oxopropanoate [cytosol] → 2-methyl-3-oxopropanoate [mitochondria] | several | - | - | -
(reversible) | 2-methyl-3-oxopropanoate [mitochondria] → 2-methyl-3-oxopropanoate [cytosol] | several | - | - | -
HMR_3818 | L-glutamate 5-semialdehyde [cytosol] → L-glutamate 5-semialdehyde [mitochondria] | several | - | - | -
(reversible) | L-glutamate 5-semialdehyde [mitochondria] → L-glutamate 5-semialdehyde [cytosol] | several | - | - | -
HMR 4266 | nicotinamide D-ribonucleotide [cytosol] → nicotinamide D-ribonucleotide [mitochondria] | several | - | - | -
(reversible) | nicotinamide D-ribonucleotide [mitochondria] → nicotinamide D-ribonucleotide [cytosol] | several | - | - | -
HMR_8789 | nicotinamide D-ribonucleotide [cytosol] → nicotinamide D-ribonucleotide [nucleus] | several | - | - | -
(reversible) | nicotinamide D-ribonucleotide [nucleus] → nicotinamide D-ribonucleotide [cytosol] | several | - | - | -
HMR_4720 | pantetheine [cytosol] → pantetheine [mitochondria] | several | - | - | -
(reversible) | pantetheine [mitochondria] → pantetheine [cytosol] | several | - | - | -
HMR_4729 | N-pantothenoylcysteine [cytosol] → N-pantothenoylcysteine [mitochondria] | several | - | - | -
(reversible) | N-pantothenoylcysteine [mitochondria] → N-pantothenoylcysteine [cytosol] | several | - | - | -
HMR_4743 | 5-aminolevulinate [cytosol] → 5-aminolevulinate [mitochondria] | several | - | - | -
(reversible) | 5-aminolevulinate [mitochondria] → 5-aminolevulinate [cytosol] | several | - | - | -
HMR 4756 | protoporphyrin [cytosol] → protoporphyrin [mitochondria] | several | - | ABCB6 | -
(reversible) | protoporphyrin [mitochondria] → protoporphyrin [cytosol] | several | - | ABCB6 | -
Transport by ABCg2 into Extracellular Space | ATP [cytosol] + H2O [cytosol] + protoporphyrin [cytosol] → ADP [cytosol] + H+ [cytosol] + Pi [cytosol] + protoporphyrin [extracellular] | several | 3.6.3.44 | ABCG2 | -
HMR_5046 | cholesterol [lysosome] → cholesterol [mitochondria] | several | - | STARD3 | -
(reversible) | cholesterol [mitochondria] → cholesterol [lysosome] | several | - | STARD3 | -
(reversible) | cholesterol [lysosome] → cholesterol [cytosol] | several | - | HDLBP or NPC1 | -
HMR_1917 | cholesterol [cytosol] → cholesterol [lysosome] | several | - | HDLBP or NPC1 | -
HMR 1916 | cholesterol [cytosol] → cholesterol [Golgi apparatus] | several | - | HDLBP or NPC1 | -
(reversible) | cholesterol [Golgi apparatus] → cholesterol [cytosol] | several | - | HDLBP or NPC1 | -
(No1) | cholesterol [cytosol] + PAPS [cytosol] + 0.021368 prot_O00204 [extracellular] → cholesterol-sulfate [cytosol] + H+ [cytosol] + PAP [cytosol] | several | - | SULT2B1 | -
HMR_5227 | apocytochrome-C [cytosol] → apocytochrome-C [mitochondria] | several | - | - | -
(reversible) | apocytochrome-C [mitochondria] → apocytochrome-C [cytosol] | several | - | - | -
HMR_5348 | 2-oxobutyrate [cytosol] + H+ [cytosol] → 2-oxobutyrate [mitochondria] + H+ [mitochondria] | several | - | SLC16A7 or SLC16A3 or SLC16A1 or SLC16A4 or SLC16A5 | -
HMR_5349 | 2-oxobutyrate [mitochondria] + H+ [inner mitochondria] → 2-oxobutyrate [cytosol] + H+ [mitochondria] | several | - | SLC16A7 or SLC16A3 or SLC16A1 or SLC16A4 or SLC16A5 | -
Transport by Monocarboxylate Transporter-2 into Extracellular Space (reversible) | 2-oxobutyrate [cytosol] + H+ [cytosol] → H+ [extracellular] + 2-oxobutyrate [extracellular] | several | - | SLC16A7 | -
Transport by Monocarboxylate Transporter-2 into Extracellular Space | H+ [extracellular] + 2-oxobutyrate [extracellular] → 2-oxobutyrate [cytosol] + H+ [cytosol] | several | - | SLC16A7 | -
HMR_6332 | ATP [mitochondria] + dADP [cytosol] → ATP [cytosol] + dADP [mitochondria] | several | - | SLC25A19 | -
HMR_7804 | dADP [mitochondria] + dCDP [cytosol] → dADP [cytosol] + dCDP [mitochondria] | several | - | SLC25A19 | -
HMR_6335 | ADP [mitochondria] + dADP [cytosol] → ADP [cytosol] + dADP [mitochondria] | several | - | SLC25A19 | -
HMR_7806 | dADP [mitochondria] + dGDP [cytosol] → dADP [cytosol] + dGDP [mitochondria] | several | - | SLC25A19 | -
HMR_7812 | dADP [cytosol] + dUDP [mitochondria] → dADP [mitochondria] + dUDP [cytosol] | several | - | SLC25A19 | -
HMR_7831 | dADP [mitochondria] + dUTP [cytosol] → dADP [cytosol] + dUTP [mitochondria] | several | - | SLC25A19 | -
HMR_7820 | dADP [cytosol] + dTDP [mitochondria] → dADP [mitochondria] + dTDP [cytosol] | several | - | SLC25A19 | -
HMR_7838 | dADP [mitochondria] + dTTP [cytosol] → dADP [cytosol] + dTTP [mitochondria] | several | - | SLC25A19 | -
(reversible) | dADP [cytosol] + dCDP [mitochondria] → dADP [mitochondria] + dCDP [cytosol] | several | - | SLC25A19 | -
HMR_7844 | dADP [mitochondria] + dCTP [cytosol] → dADP [cytosol] + dCTP [mitochondria] | several | - | SLC25A19 | -
(reversible) | dADP [cytosol] + dGDP [mitochondria] → dADP [mitochondria] + dGDP [cytosol] | several | - | SLC25A19 | -
HMR_7847 | dADP [mitochondria] + dGTP [cytosol] → dADP [cytosol] + dGTP [mitochondria] | several | - | SLC25A19 | -
HMR_7854 | dADP [mitochondria] + dATP [cytosol] → dADP [cytosol] + dATP [mitochondria] | several | - | SLC25A19 | -
(reversible) | dADP [mitochondria] + dUDP [cytosol] → dADP [cytosol] + dUDP [mitochondria] | several | - | SLC25A19 | -
HMR_7808 | dTDP [cytosol] + dUDP [mitochondria] → dTDP [mitochondria] + dUDP [cytosol] | several | - | SLC25A19 | -
HMR_7818 | dGDP [cytosol] + dTDP [mitochondria] → dGDP [mitochondria] + dTDP [cytosol] | several | - | SLC25A19 | -
HMR_7829 | dGDP [mitochondria] + dUTP [cytosol] → dGDP [cytosol] + dUTP [mitochondria] | several | - | SLC25A19 | -
HMR_6333 | ATP [mitochondria] + dGDP [cytosol] → ATP [cytosol] + dGDP [mitochondria] | several | - | SLC25A19 | -
HMR_7837 | dGDP [mitochondria] + dTTP [cytosol] → dGDP [cytosol] + dTTP [mitochondria] | several | - | SLC25A19 | -
HMR_6336 | ADP [mitochondria] + dGDP [cytosol] → ADP [cytosol] + dGDP [mitochondria] | several | - | SLC25A19 | -
HMR_7843 | dCTP [cytosol] + dGDP [mitochondria] → dCTP [mitochondria] + dGDP [cytosol] | several | - | SLC25A19 | -
HMR_7810 | dGDP [cytosol] + dUDP [mitochondria] → dGDP [mitochondria] + dUDP [cytosol] | several | - | SLC25A19 | -
HMR_7851 | dGDP [mitochondria] + dGTP [cytosol] → dGDP [cytosol] + dGTP [mitochondria] | several | - | SLC25A19 | -
HMR_7824 | dCDP [mitochondria] + dGDP [cytosol] → dCDP [cytosol] + dGDP [mitochondria] | several | - | SLC25A19 | -
HMR_7814 | dCDP [cytosol] + dUDP [mitochondria] → dCDP [mitochondria] + dUDP [cytosol] | several | - | SLC25A19 | -
HMR_7830 | dATP [cytosol] + dCDP [mitochondria] → dATP [mitochondria] + dCDP [cytosol] | several | - | SLC25A19 | -
HMR_7822 | dCDP [cytosol] + dTDP [mitochondria] → dCDP [mitochondria] + dTDP [cytosol] | several | - | SLC25A19 | -
HMR_7832 | dCDP [mitochondria] + dUTP [cytosol] → dCDP [cytosol] + dUTP [mitochondria] | several | - | SLC25A19 | -
HMR_7825 | ADP [mitochondria] + dCDP [cytosol] → ADP [cytosol] + dCDP [mitochondria] | several | - | SLC25A19 | -
HMR_7840 | dCDP [mitochondria] + dTTP [cytosol] → dCDP [cytosol] + dTTP [mitochondria] | several | - | SLC25A19 | -
HMR_7826 | ATP [mitochondria] + dCDP [cytosol] → ATP [cytosol] + dCDP [mitochondria] | several | - | SLC25A19 | -
HMR_7841 | dCDP [mitochondria] + dCTP [cytosol] → dCDP [cytosol] + dCTP [mitochondria] | several | - | SLC25A19 | -
(reversible) | dCDP [cytosol] + dGDP [mitochondria] → dCDP [mitochondria] + dGDP [cytosol] | several | - | SLC25A19 | -
HMR_7852 | dCDP [mitochondria] + dGTP [cytosol] → dCDP [cytosol] + dGTP [mitochondria] | several | - | SLC25A19 | -
(reversible) | dCDP [mitochondria] + dUDP [cytosol] → dCDP [cytosol] + dUDP [mitochondria] | several | - | SLC25A19 | -
HMR_7828 | dUDP [mitochondria] + dUTP [cytosol] → dUDP [cytosol] + dUTP [mitochondria] | several | - | SLC25A19 | -
HMR_6334 | ATP [mitochondria] + dUDP [cytosol] → ATP [cytosol] + dUDP [mitochondria] | several | - | SLC25A19 | -
HMR_7835 | dTTP [cytosol] + dUDP [mitochondria] → dTTP [mitochondria] + dUDP [cytosol] | several | - | SLC25A19 | -
HMR_6337 | ADP [mitochondria] + dUDP [cytosol] → ADP [cytosol] + dUDP [mitochondria] | several | - | SLC25A19 | -
HMR_7839 | dATP [cytosol] + dUDP [mitochondria] → dATP [mitochondria] + dUDP [cytosol] | several | - | SLC25A19 | -
(reversible) | dTDP [mitochondria] + dUDP [cytosol] → dTDP [cytosol] + dUDP [mitochondria] | several | - | SLC25A19 | -
HMR_7815 | ATP [mitochondria] + dTDP [cytosol] → ATP [cytosol] + dTDP [mitochondria] | several | - | SLC25A19 | -
HMR_7827 | dTDP [mitochondria] + dUTP [cytosol] → dTDP [cytosol] + dUTP [mitochondria] | several | - | SLC25A19 | -
HMR_7816 | ADP [mitochondria] + dTDP [cytosol] → ADP [cytosol] + dTDP [mitochondria] | several | - | SLC25A19 | -
HMR_7836 | dTDP [mitochondria] + dTTP [cytosol] → dTDP [cytosol] + dTTP [mitochondria] | several | - | SLC25A19 | -
(reversible) | dGDP [mitochondria] + dTDP [cytosol] → dGDP [cytosol] + dTDP [mitochondria] | several | - | SLC25A19 | -
HMR_7848 | dATP [cytosol] + dTDP [mitochondria] → dATP [mitochondria] + dTDP [cytosol] | several | - | SLC25A19 | -
(reversible) | dADP [mitochondria] + dTDP [cytosol] → dADP [cytosol] + dTDP [mitochondria] | several | - | SLC25A19 | -
HMR_7850 | dGTP [cytosol] + dTDP [mitochondria] → dGTP [mitochondria] + dTDP [cytosol] | several | - | SLC25A19 | -
(reversible) | dCDP [mitochondria] + dTDP [cytosol] → dCDP [cytosol] + dTDP [mitochondria] | several | - | SLC25A19 | -
HMR_7842 | dCTP [cytosol] + dUDP [mitochondria] → dCTP [mitochondria] + dUDP [cytosol] | several | - | SLC25A19 | -
(reversible) | dGDP [mitochondria] + dUDP [cytosol] → dGDP [cytosol] + dUDP [mitochondria] | several | - | SLC25A19 | -
HMR_7849 | dGTP [cytosol] + dUDP [mitochondria] → dGTP [mitochondria] + dUDP [cytosol] | several | - | SLC25A19 | -
HMR_7853 | dATP [cytosol] + dGDP [mitochondria] → dATP [mitochondria] + dGDP [cytosol] | several | - | SLC25A19 | -
HMR_6438 | 3-carboxy-alpha-chromanol [cytosol] → 3-carboxy-alpha-chromanol [mitochondria] | several | - | - | -
(reversible) | 3-carboxy-alpha-chromanol [mitochondria] → 3-carboxy-alpha-chromanol [cytosol] | several | - | - | -
HMR_6902 | all-trans-decaprenyl-diphosphate [cytosol] → all-trans-decaprenyl-diphosphate [mitochondria] | several | - | - | -
(reversible) | all-trans-decaprenyl-diphosphate [mitochondria] → all-trans-decaprenyl-diphosphate [cytosol] | several | - | - | -
HMR_7708 | glyoxalate [cytosol] → glyoxalate [mitochondria] | several | - | - | -
(reversible) | glyoxalate [mitochondria] → glyoxalate [cytosol] | several | - | - | -
HMR_8009 | calcidiol [cytosol] → calcidiol [mitochondria] | several | - | - | -
(reversible) | calcidiol [mitochondria] → calcidiol [cytosol] | several | - | - | -
HMR_8356 | acetaldehyde [cytosol] → acetaldehyde [mitochondria] | several | - | - | -
(reversible) | acetaldehyde [mitochondria] → acetaldehyde [cytosol] | several | - | - | -
HMR 8505 | lactaldehyde [cytosol] → lactaldehyde [mitochondria] | several | - | - | -
(reversible) | lactaldehyde [mitochondria] → lactaldehyde [cytosol] | several | - | - | -
HMR 8510 | (R)-S-lactoylglutathione [cytosol] → (R)-S-lactoylglutathione [mitochondria] | several | - | - | -
(reversible) | (R)-S-lactoylglutathione [mitochondria] → (R)-S-lactoylglutathione [cytosol] | several | - | - | -
HMR_8562 | indole-3-acetaldehyde [cytosol] → indole-3-acetaldehyde [mitochondria] | several | - | - | -
(reversible) | indole-3-acetaldehyde [mitochondria] → indole-3-acetaldehyde [cytosol] | several | - | - | -
HMR 8776 | hydroxypyruvate [cytosol] → hydroxypyruvate [mitochondria] | several | - | - | -
(reversible) | hydroxypyruvate [mitochondria] → hydroxypyruvate [cytosol] | several | - | - | -
HMR_8785 | imidazole-4-acetaldehyde [cytosol] → imidazole-4-acetaldehyde [mitochondria] | several | - | - | -
(reversible) | imidazole-4-acetaldehyde [mitochondria] → imidazole-4-acetaldehyde [cytosol] | several | - | - | -
HMR 1104 | leukotriene B4 [cytosol] → leukotriene B4 [peroxisome] | several | - | - | -
(reversible) | leukotriene B4 [peroxisome] → leukotriene B4 [cytosol] | several | - | - | -
HMR_8915 | leukotriene B4 [cytosol] → leukotriene B4 [endoplasmic reticulum] | several | - | - | -
(reversible) | leukotriene B4 [endoplasmic reticulum] → leukotriene B4 [cytosol] | several | - | - | -
HMR_1443 | (R)-mevalonate [cytosol] → (R)-mevalonate [peroxisome] | several | - | SLC16A1 | -
(reversible) | (R)-mevalonate [peroxisome] → (R)-mevalonate [cytosol] | several | - | SLC16A1 | -
HMR_2407 | (6Z,9Z,12Z,15Z,18Z)-tetracosapentaenoyl-CoA [cytosol] → (6Z,9Z,12Z,15Z,18Z)-tetracosapentaenoyl-CoA [peroxisome] | several | - | ABCD1 | -
(reversible) | (6Z,9Z,12Z,15Z,18Z)-tetracosapentaenoyl-CoA [peroxisome] → (6Z,9Z,12Z,15Z,18Z)-tetracosapentaenoyl-CoA [cytosol] | several | - | ABCD1 | -
HMR_2509 | (6Z,9Z,12Z,15Z,18Z,21Z)-tetracosahexaenoyl-CoA [cytosol] → (6Z,9Z,12Z,15Z,18Z,21Z)-tetracosahexaenoyl-CoA [peroxisome] | several | - | ABCD1 | -
(reversible) | (6Z,9Z,12Z,15Z,18Z,21Z)-tetracosahexaenoyl-CoA [peroxisome] → (6Z,9Z,12Z,15Z,18Z,21Z)-tetracosahexaenoyl-CoA [cytosol] | several | - | ABCD1 | -
HMR_3011 | ATP [cytosol] + H2O [cytosol] + palmitoyl-CoA [cytosol] → ADP [cytosol] + palmitoyl-CoA [peroxisome] + Pi [cytosol] | several | - | IDH3G or ABCD1 or SLC6A8 or SSR4 or BCAP31 or PLXNB3 | -
HMR_3013 | ATP [cytosol] + H2O [cytosol] + linoleoyl-CoA [cytosol] → ADP [cytosol] + linoleoyl-CoA [peroxisome] + Pi [cytosol] | several | - | IDH3G or ABCD1 or SLC6A8 or SSR4 or BCAP31 or PLXNB3 | -
HMR 3018 | tricosanoyl-CoA [cytosol] → tricosanoyl-CoA [peroxisome] | several | - | ABCD1 | -
(reversible) | tricosanoyl-CoA [peroxisome] → tricosanoyl-CoA [cytosol] | several | - | ABCD1 | -
HMR 3021 | 12,15,18,21-tetracosatetraenoyl-CoA [cytosol] → 12,15,18,21-tetracosatetraenoyl-CoA [peroxisome] | several | - | ABCD1 | -
(reversible) | 12,15,18,21-tetracosatetraenoyl-CoA [peroxisome] → 12,15,18,21-tetracosatetraenoyl-CoA [cytosol] | several | - | ABCD1 | -
HMR_3022 | hexacosanoyl-CoA [cytosol] → hexacosanoyl-CoA [peroxisome] | several | - | ABCD1 | -
(reversible) | hexacosanoyl-CoA [peroxisome] → hexacosanoyl-CoA [cytosol] | several | - | ABCD1 | -
HMR_3024 | (9Z,12Z,15Z,18Z,21Z)-tetracosapentaenoyl-CoA [cytosol] → (9Z,12Z,15Z,18Z,21Z)-tetracosapentaenoyl-CoA [peroxisome] | several | - | ABCD1 | -
(reversible) | (9Z,12Z,15Z,18Z,21Z)-tetracosapentaenoyl-CoA [peroxisome] → (9Z,12Z,15Z,18Z,21Z)-tetracosapentaenoyl-CoA [cytosol] | several | - | ABCD1 | -
HMR_3025 | (9Z,12Z,15Z,18Z)-tetracosatetraenoyl-CoA [cytosol] → (9Z,12Z,15Z,18Z)-tetracosatetraenoyl-CoA [peroxisome] | several | - | ABCD1 | -
(reversible) | (9Z,12Z,15Z,18Z)-tetracosatetraenoyl-CoA [peroxisome] → (9Z,12Z,15Z,18Z)-tetracosatetraenoyl-CoA [cytosol] | several | - | ABCD1 | -
HMR_4393 | DHAP [cytosol] → DHAP [peroxisome] | several | - | - | -
(reversible) | DHAP [peroxisome] → DHAP [cytosol] | several | - | - | -
HMR_6928 | spermine [cytosol] → spermine [peroxisome] | several | - | - | -
(reversible) | spermine [peroxisome] → spermine [cytosol] | several | - | - | -
HMR_7590 | acylglycerone-phosphate [cytosol] → acylglycerone-phosphate [peroxisome] | several | - | - | -
(reversible) | acylglycerone-phosphate [peroxisome] → acylglycerone-phosphate [cytosol] | several | - | - | -
HMR_7596 | alkyl-glycerone-3-phosphate [cytosol] → alkyl-glycerone-3-phosphate [peroxisome] | several | - | - | -
(reversible) | alkyl-glycerone-3-phosphate [peroxisome] → alkyl-glycerone-3-phosphate [cytosol] | several | - | - | -
HMR_9678 | palmitate [peroxisome] → palmitate [cytosol] | several | - | - | -
ATP-Binding Cassette (ABC) Tcdb:3.A.1.203.3 | ATP [cytosol] + H2O [cytosol] + palmitate [cytosol] → ADP [cytosol] + H+ [cytosol] + palmitate [peroxisome] + Pi [cytosol] | several | - | ABCD1 | -
HMR_1094 | leukotriene A4 [cytosol] → leukotriene A4 [nucleus] | several | - | - | -
(reversible) | leukotriene A4 [nucleus] → leukotriene A4 [cytosol] | several | - | - | -
HMR_4274 | deamido-NAD [cytosol] → deamido-NAD [nucleus] | several | - | - | -
(reversible) | deamido-NAD [nucleus] → deamido-NAD [cytosol] | several | - | - | -
HMR_4535 | CMP-N-acetylneuraminate [cytosol] → CMP-N-acetylneuraminate [nucleus] | several | - | SLC35A1 | -
(reversible) | CMP-N-acetylneuraminate [nucleus] → CMP-N-acetylneuraminate [cytosol] | several | - | SLC35A1 | -
HMR_7693 | CMP [Golgi apparatus] + CMP-N-acetylneuraminate [cytosol] → CMP [cytosol] + CMP-N-acetylneuraminate [Golgi apparatus] | several | - | SLC35A1 | -
(reversible) | CMP [cytosol] + CMP-N-acetylneuraminate [Golgi apparatus] → CMP [Golgi apparatus] + CMP-N-acetylneuraminate [cytosol] | several | - | SLC35A1 | -
HMR 6617 | thioredoxin [cytosol] → thioredoxin [nucleus] | several | - | - | -
(reversible) | thioredoxin [nucleus] → thioredoxin [cytosol] | several | - | - | -
HMR_7653 | 5-pp-inspP5 [cytosol] → 5-pp-inspP5 [nucleus] | several | - | - | -
(reversible) | 5-pp-inspP5 [nucleus] → 5-pp-inspP5 [cytosol] | several | - | - | -
HMR_7664 | biocytin [cytosol] → biocytin [nucleus] | several | - | - | -
(reversible) | biocytin [nucleus] → biocytin [cytosol] | several | - | - | -
HMR_8024 | L-lysine [cytosol] → L-lysine [nucleus] | several | - | - | -
(reversible) | L-lysine [nucleus] → L-lysine [cytosol] | several | - | - | -
HMR_8082 | cGMP [cytosol] → cGMP [nucleus] | several | - | - | -
(reversible) | cGMP [nucleus] → cGMP [cytosol] | several | - | - | -
HMR 8084 | cGMP [cytosol] → cGMP [Golgi apparatus] | several | - | - | -
(reversible) | cGMP [Golgi apparatus] → cGMP [cytosol] | several | - | - | -
CGMP Transport (ATP-Dependent) | ATP [cytosol] + cGMP [cytosol] + H2O [cytosol] → ADP [cytosol] + cGMP [extracellular] + H+ [cytosol] + Pi [cytosol] | several | - | ABCC5 or ABCC4 | -
HMR_8639 | DNA [cytosol] → DNA [nucleus] | several | - | - | -
(reversible) | DNA [nucleus] → DNA [cytosol] | several | - | - | -
HMR_8828 | PI pool [cytosol] → PI pool [nucleus] | several | - | - | -
(reversible) | PI pool [nucleus] → PI pool [cytosol] | several | - | - | -
HMR_8840 | 1D-myo-inositol-1,3,4,6-tetrakisphosphate [cytosol] → 1D-myo-inositol-1,3,4,6-tetrakisphosphate [nucleus] | several | - | - | -
(reversible) | 1D-myo-inositol-1,3,4,6-tetrakisphosphate [nucleus] → 1D-myo-inositol-1,3,4,6-tetrakisphosphate [cytosol] | several | - | - | -
HMR_8844 | 1D-myo-inositol-bisdiphosphate-tetrakisphosphate [cytosol] → 1D-myo-inositol-bisdiphosphate-tetrakisphosphate [nucleus] | several | - | - | -
(reversible) | 1D-myo-inositol-bisdiphosphate-tetrakisphosphate [nucleus] → 1D-myo-inositol-bisdiphosphate-tetrakisphosphate [cytosol] | several | - | - | -
HMR_8638 | se-adenosylselenomethionine [cytosol] → se-adenosylselenomethionine [nucleus] | several | - | - | -
(reversible) | se-adenosylselenomethionine [nucleus] → se-adenosylselenomethionine [cytosol] | several | - | - | -
HMR 0831 | GM1 [cytosol] → GM1 [lysosome] | several | - | - | -
(reversible) | GM1 [lysosome] → GM1 [cytosol] | several | - | - | -
HMR_0929 | PAPS [cytosol] → PAPS [lysosome] | several | - | - | -
(reversible) | PAPS [lysosome] → PAPS [cytosol] | several | - | - | -
HMR_7740 | PAPS [cytosol] → PAPS [Golgi apparatus] | several | - | SLC35B2 | -
(reversible) | PAPS [Golgi apparatus] → PAPS [cytosol] | several | - | SLC35B2 | -
HMR_7196 | H+ [cytosol] + N-acetylneuraminate [cytosol] → H+ [lysosome] + N-acetylneuraminate [lysosome] | several | - | SLC17A5 | -
(reversible) | H+ [lysosome] + N-acetylneuraminate [lysosome] → H+ [cytosol] + N-acetylneuraminate [cytosol] | several | - | SLC17A5 | -
HMR 7715 | UMP [cytosol] → UMP [lysosome] | several | - | - | -
(reversible) | UMP [lysosome] → UMP [cytosol] | several | - | - | -
(reversible) | UDP-galactose [Golgi apparatus] + UMP [cytosol] → UDP-galactose [cytosol] + UMP [Golgi apparatus] | several | - | SLC35A3 or SLC35D2 or SLC35B4 or SLC35D2-HSD17B3 | -
HMR_0918 | UDP-galactose [cytosol] + UMP [Golgi apparatus] → UDP-galactose [Golgi apparatus] + UMP [cytosol] | several | - | SLC35A3 or SLC35D2 or SLC35B4 or SLC35D2-HSD17B3 | -
(reversible) | UDP-xylose [Golgi apparatus] + UMP [cytosol] → UDP-xylose [cytosol] + UMP [Golgi apparatus] | several | - | SLC35B4 | -
HMR_4125 | UDP-xylose [cytosol] + UMP [Golgi apparatus] → UDP-xylose [Golgi apparatus] + UMP [cytosol] | several | - | SLC35B4 | -
(reversible) | UDP-glucuronate [Golgi apparatus] + UMP [cytosol] → UDP-glucuronate [cytosol] + UMP [Golgi apparatus] | several | - | - | -
HMR_7204 | UDP-glucuronate [cytosol] + UMP [Golgi apparatus] → UDP-glucuronate [Golgi apparatus] + UMP [cytosol] | several | - | - | -
(reversible) | UDP-N-acetyl-D-galactosamine [Golgi apparatus] + UMP [cytosol] → UDP-N-acetyl-D-galactosamine [cytosol] + UMP [Golgi apparatus] | several | - | SLC35A2 | -
HMR_7433 | UDP-N-acetyl-D-galactosamine [cytosol] + UMP [Golgi apparatus] → UDP-N-acetyl-D-galactosamine [Golgi apparatus] + UMP [cytosol] | several | - | SLC35A2 | -
(reversible) | UDP-N-acetylglucosamine [Golgi apparatus] + UMP [cytosol] → UDP-N-acetylglucosamine [cytosol] + UMP [Golgi apparatus] | several | - | SLC35D2 or SLC35D2-HSD17B3 | -
HMR_7434 | UDP-N-acetylglucosamine [cytosol] + UMP [Golgi apparatus] → UDP-N-acetylglucosamine [Golgi apparatus] + UMP [cytosol] | several | - | SLC35D2 or SLC35D2-HSD17B3 | -
(reversible) | UDP-glucuronate [endoplasmic reticulum] + UMP [cytosol] → UDP-glucuronate [cytosol] + UMP [endoplasmic reticulum] | several | - | SLC35D1 | -
HMR_4880 | UDP-glucuronate [cytosol] + UMP [endoplasmic reticulum] → UDP-glucuronate [endoplasmic reticulum] + UMP [cytosol] | several | - | SLC35D1 | -
HMR_4881 | UDP-N-acetylglucosamine [cytosol] + UMP [endoplasmic reticulum] → UDP-N-acetylglucosamine [endoplasmic reticulum] + UMP [cytosol] | several | - | SLC35D2 or SLC35D2-HSD17B3 | -
HMR 6385 | UDP-galactose [cytosol] + UMP [endoplasmic reticulum] → UDP-galactose [endoplasmic reticulum] + UMP [cytosol] | several | - | SLC35A2 | -
HMR 7724 | dTMP [cytosol] → dTMP [lysosome] | several | - | - | -
(reversible) | dTMP [lysosome] → dTMP [cytosol] | several | - | - | -
HMR 7727 | GMP [cytosol] → GMP [lysosome] | several | - | - | -
(reversible) | GMP [lysosome] → GMP [cytosol] | several | - | - | -
(reversible) | GDP-L-fucose [Golgi apparatus] + GMP [cytosol] → GDP-L-fucose [cytosol] + GMP [Golgi apparatus] | several | - | SLC35C1 | -
HMR_7733 | GDP-L-fucose [cytosol] + GMP [Golgi apparatus] → GDP-L-fucose [Golgi apparatus] + GMP [cytosol] | several | - | SLC35C1 | -
HMR_8200 | alpha-GalNAc-globoside [cytosol] → alpha-GalNAc-globoside [lysosome] | several | - | - | -
(reversible) | alpha-GalNAc-globoside [lysosome] → alpha-GalNAc-globoside [cytosol] | several | - | - | -
HMR_8199 | alpha-GalNAc-globoside [cytosol] → alpha-GalNAc-globoside [Golgi apparatus] | several | - | - | -
(reversible) | alpha-GalNAc-globoside [Golgi apparatus] → alpha-GalNAc-globoside [cytosol] | several | - | - | -
HMR_8203 | globoside [cytosol] → globoside [lysosome] | several | - | - | -
(reversible) | globoside [lysosome] → globoside [cytosol] | several | - | - | -
HMR_8208 | sulfatide galactocerebroside [cytosol] → sulfatide galactocerebroside [lysosome] | several | - | - | -
(reversible) | sulfatide galactocerebroside [lysosome] → sulfatide galactocerebroside [cytosol] | several | - | - | -
HMR_8207 | sulfatide galactocerebroside [cytosol] → sulfatide galactocerebroside [Golgi apparatus] | several | - | - | -
(reversible) | sulfatide galactocerebroside [Golgi apparatus] → sulfatide galactocerebroside [cytosol] | several | - | - | -
HMR_8216 | digalactosylceramide [cytosol] → digalactosylceramide [lysosome] | several | - | - | -
(reversible) | digalactosylceramide [lysosome] → digalactosylceramide [cytosol] | several | - | - | -
HMR 8590 | maltotriose [cytosol] → maltotriose [lysosome] | several | - | - | -
(reversible) | maltotriose [lysosome] → maltotriose [cytosol] | several | - | - | -
HMR_8887 | glucuronate [cytosol] + H+ [cytosol] → glucuronate [lysosome] + H+ [lysosome] | several | - | SLC17A5 | -
(reversible) | glucuronate [lysosome] + H+ [lysosome] → glucuronate [cytosol] + H+ [cytosol] | several | - | SLC17A5 | -
HMR_8908 | H+ [cytosol] + L-iduronic acid [cytosol] → H+ [lysosome] + L-iduronic acid [lysosome] | several | - | SLC17A5 | -
(reversible) | H+ [lysosome] + L-iduronic acid [lysosome] → H+ [cytosol] + L-iduronic acid [cytosol] | several | - | SLC17A5 | -
HMR 7198 | L-serine [lysosome] → L-serine [endoplasmic reticulum] | several | - | - | -
(reversible) | L-serine [endoplasmic reticulum] → L-serine [lysosome] | several | - | - | -
(reversible) | L-serine [lysosome] → L-serine [Golgi apparatus] | several | - | - | -
HMR 7432 | L-serine [Golgi apparatus] → L-serine [lysosome] | several | - | - | -
HMR_7284 | L-asparagine [lysosome] → L-asparagine [endoplasmic reticulum] | several | - | - | -
(reversible) | L-asparagine [endoplasmic reticulum] → L-asparagine [lysosome] | several | - | - | -
HMR_0731 | ceramide pool [cytosol] → ceramide pool [Golgi apparatus] | several | - | CERT1 | -
HMR 8086 | cAMP [cytosol] → cAMP [Golgi apparatus] | several | - | - | -
(reversible) | cAMP [Golgi apparatus] → cAMP [cytosol] | several | - | - | -
CAMP Transport (ATP-Dependent) | ATP [cytosol] + cAMP [cytosol] + H2O [cytosol] → ADP [cytosol] + cAMP [extracellular] + H+ [cytosol] + Pi [cytosol] | several | - | ABCC5 or ABCC4 | -
HMR_8193 | N-acetylgalactosamine [cytosol] → N-acetylgalactosamine [Golgi apparatus] | several | - | - | -
(reversible) | N-acetylgalactosamine [Golgi apparatus] → N-acetylgalactosamine [cytosol] | several | - | - | -
HMR_1672 | 7alpha-hydroxycholest-4-en-3-one [cytosol] → 7alpha-hydroxycholest-4-en-3-one [endoplasmic reticulum] | several | - | - | -
(reversible) | 7alpha-hydroxycholest-4-en-3-one [endoplasmic reticulum] → 7alpha-hydroxycholest-4-en-3-one [cytosol] | several | - | - | -
Transport of 7Alpha-Hydroxycholest-4-En-3-One, Active Transport | 7alpha-hydroxycholest-4-en-3-one [cytosol] + ATP [cytosol] + H2O [cytosol] → ADP [cytosol] + H+ [cytosol] + Pi [cytosol] + 7alpha-hydroxycholest-4-en-3-one [extracellular] | several | - | ABCC3 | -